AGORA2 Staphylococcus aureus subsp aureus CIG1605: Cholesterol metabolism
Organism: Staphylococcus aureus subsp aureus CIG1605
5 reactions and 4 genes.

1. Dimethylallyltranstransferase (DMATT), EC 2.5.1.1
   Dimethylallyl diphosphate + Isopentenyl diphosphate => Geranyl diphosphate + Diphosphate  (cytosol)
   Genes: unknown genes and DH35_RS15630

2. Geranyltranstransferase (GRTT), EC 2.5.1.10
   Geranyl diphosphate + Isopentenyl diphosphate => Farnesyl diphosphate + Diphosphate  (cytosol)
   Genes: unknown gene and DH35_RS15630 and unknown genes

3. Farnesyltranstransferase (FRTT), EC 2.5.1.29
   Farnesyl diphosphate + Isopentenyl diphosphate => 2-trans,6-trans,10-trans-geranylgeranyl diphosphate(3-) + Diphosphate  (cytosol)
   Genes: DH35_RS15075 or DH35_RS15085

4. Farnesyltranstransferase (Trans, Trans, Cis-Geranylgeranyl Diphosphate-Generating) (FT), EC 2.5.1.-
   Farnesyl diphosphate + Isopentenyl diphosphate => Diphosphate + trans,trans,cis-Geranylgeranyl diphosphate  (cytosol)
   Genes: DH35_RS13920

5. (R)-Mevalonate:NADP+ Oxidoreductase (Coa Acylating) (r0488), EC 1.1.1.34
   Coenzyme A + (R)-mevalonate + 2 Nicotinamide adenine dinucleotide phosphate <=> 2 proton + Hydroxymethylglutaryl-CoA + 2 Nicotinamide adenine dinucleotide phosphate - reduced  (cytosol)

Genes: DH35_RS15630, DH35_RS15075, DH35_RS15085, DH35_RS13920